# Cardiolipin Biosynthesis CL(14:0/15:0/a-17:0/18:2(9Z,11Z)) (SMP0199514)

Organism: Homo sapiens
Category: Metabolite Pathway / Metabolic

## Reactions among these elements
1. Dihydroxyacetone phosphate + NADH => Glycerol 3-phosphate + NAD; enzyme: Glycerol-3-phosphate dehydrogenase [NAD(+)], cytoplasmic (GPD1)
2. CDP-DG(14:0/15:0) + Glycerol 3-phosphate => PGP(14:0/15:0) + Cytidine monophosphate; enzyme: CDP-diacylglycerol--glycerol-3-phosphate 3-phosphatidyltransferase, mitochondrial
3. Tetradecanoyl-CoA  + Glycerol 3-phosphate => Coenzyme A + LysoPA(14:0/0:0); enzyme: Glycerol-3-phosphate acyltransferase (GPAM), glycerol-3-phosphate acyltransferase
4. LysoPA(14:0/0:0) + Pentadecanoyl-CoA => Coenzyme A + PA(14:0/15:0); enzyme: 1-Acyl-sn-glycerol-3-phosphate acyltransferase epsilon

## Proteins
Glycerol-3-phosphate dehydrogenase [NAD(+)], cytoplasmic (GPD1, P21695); 1-Acyl-sn-glycerol-3-phosphate acyltransferase epsilon (AGPAT5, Q9NUQ2); Phosphatidate cytidylyltransferase 2 (CDS2, O95674); CDP-diacylglycerol--glycerol-3-phosphate 3-phosphatidyltransferase, mitochondrial (PGS1, Q32NB8); Phosphatidylglycerophosphatase and protein-tyrosine phosphatase 1 (PTPMT1, Q8WUK0); Cardiolipin synthase (CRLS1, Q9UJA2); Glycerol-3-phosphate acyltransferase

## Genes in the diagram
GPAM

## Metabolites
CDP-DG(14:0/15:0); CDP-DG(a-17:0/18:2(9Z,11Z)); Coenzyme A; Cytidine monophosphate; Cytidine triphosphate; Dihydroxyacetone phosphate; Glycerol 3-phosphate; Hydrogen Ion; LysoPA(14:0/0:0); NAD; NADH; PA(14:0/15:0); Pentadecanoyl-CoA; PG(16:0/16:0); PGP(14:0/15:0); Phosphate; Pyrophosphate; Tetradecanoyl-CoA ; Water

## Summary
Cardiolipin (CL) is an important component of the inner mitochondrial membrane where it constitutes about 20% of the total lipid composition. It is essential for the optimal function of numerous enzymes that are involved in mitochondrial energy metabolism (Wikipedia). Cardiolipin biosynthesis occurs mainly in the mitochondria, but there also exists an alternative synthesis route for CDP-diacylglycerol that takes place in the endoplasmic reticulum. This second route may supplement this pathway. All membrane-localized enzymes are coloured dark green in the image. First, dihydroxyacetone phosphate (or glycerone phosphate) from glycolysis is used by the cytosolic enzyme glycerol-3-phosphate dehydrogenase [NAD(+)] to synthesize sn-glycerol 3-phosphate. Second, the mitochondrial outer membrane enzyme glycerol-3-phosphate acyltransferase esterifies an acyl-group to the sn-1 position of sn-glycerol 3-phosphate to form 1-acyl-sn-glycerol 3-phosphate (lysophosphatidic acid or LPA). Third, the enzyme 1-acyl-sn-glycerol-3-phosphate acyltransferase converts LPA into phosphatidic acid (PA or 1,2-diacyl-sn-glycerol 3-phosphate) by esterifying an acyl-group to the sn-2 position of the glycerol backbone. PA is then transferred to the inner mitochondrial membrane to continue cardiolipin synthesis. Fourth, magnesium-dependent phosphatidate cytidylyltransferase catalyzes the conversion of PA into CDP-diacylglycerol. Fifth, CDP-diacylglycerol--glycerol-3-phosphate 3-phosphatidyltransferase synthesizes phosphatidylglycerophosphate (PGP). Sixth, phosphatidylglycerophosphatase and protein-tyrosine phosphatase dephosphorylates PGP to form phosphatidylglycerol (PG). Last, cardiolipin synthase catalyzes the synthesis of cardiolipin by transferring a phosphatidyl group from a second CDP-diacylglycerol to PG. It requires a divalent metal cation cofactor.

## References
PMID 16678169, PMID 21173190, PMID 22409430, PMID 16460752, PMID 24549054, PMID 7772607, PMID 14702039, PMID 17974005